Folate biosynthesis in Limosilactobacillus reuteri subsp. reuteri JCM 1112 = DSM 20016
Subsystem of KBase model GCF_000016825.1, a genome-scale metabolic model of Limosilactobacillus reuteri subsp. reuteri JCM 1112 = DSM 20016. It holds 11 reactions and 7 genes.
The model file names no subsystems; reactions are grouped by the subsystem or pathway that their identifiers have in BiGG, VMH, KEGG or MetaCyc, so a group may be only a fragment of its pathway.

1. GTP 8,9-hydrolase (rxn00302_c0), EC 3.5.4.16
   H2O + GTP -> Formamidopyrimidine nucleoside triphosphate  (cytosol)
   Genes: LREU_RS06690

2. formamidopyrimidine nucleoside triphosphate amidohydrolase (rxn03419_c0), EC 3.5.4.16
   H2O + Formamidopyrimidine nucleoside triphosphate <-> Formate + H+ + 2,5-Diaminopyrimidine nucleoside triphosphate  (cytosol)
   Genes: LREU_RS06690

3. 2,5-Diaminopyrimidine nucleoside triphosphate mutase (rxn03421_c0), EC 3.5.4.16
   2,5-Diaminopyrimidine nucleoside triphosphate <-> 2,5-Diamino-6-(5'-triphosphoryl-3',4'-trihydroxy-2'-oxopentyl)- amino-4-oxopyrimidine  (cytosol)
   Genes: LREU_RS06690

4. 2-Amino-4-hydroxy-6-(erythro-1,2,3-trihydroxypropyl) dihydropteridine triphosphate hydrolase (rxn03174_c0), EC 3.5.4.16
   2,5-Diamino-6-(5'-triphosphoryl-3',4'-trihydroxy-2'-oxopentyl)- amino-4-oxopyrimidine -> H2O + 7,8-Dihydroneopterin 3'-triphosphate  (cytosol)
   Genes: LREU_RS06690

5. 2-Amino-4-hydroxy-6-(erythro-1,2,3-trihydroxypropyl) dihydropteridine triphosphate phosphohydrolase (alkaline optimum) (rxn03167_c0), EC 3.1.3.1
   3 H2O + 7,8-Dihydroneopterin 3'-triphosphate -> 3 Phosphate + 3 H+ + Dihydroneopterin  (cytosol)
   Genes: LREU_RS09230

6. 2-amino-4-hydroxy-6-(D-erythro-1,2,3-trihydroxypropyl)-7,8-dihydropteridine glycolaldehyde-lyase (rxn02504_c0), EC 4.1.2.25
   Dihydroneopterin <-> Glycolaldehyde + 6-hydroxymethyl dihydropterin  (cytosol)
   Genes: LREU_RS06700

7. ATP:2-amino-4-hydroxy-6-hydroxymethyl-7,8-dihydropteridine 6'-pyrophosphotransferase (rxn02503_c0), EC 2.7.6.3
   ATP + 6-hydroxymethyl dihydropterin <-> AMP + H+ + 2-Amino-4-hydroxy-6-hydroxymethyl-7-8-dihydropteridinediphosphate  (cytosol)
   Genes: LREU_RS06695

8. 2-amino-4-hydroxy-6-hydroxymethyl-7,8-dihydropteridine-diphosphate:4-aminobenzoate 2-amino-4-hydroxydihydropteridine-6-methenyltransferase (rxn02201_c0), EC 2.5.1.15
   ABEE + 2-Amino-4-hydroxy-6-hydroxymethyl-7-8-dihydropteridinediphosphate -> PPi + H+ + Dihydropteroate  (cytosol)
   Genes: LREU_RS06675

9. 2-amino-4-hydroxy-6-hydroxymethyl-7,8-dihydropteridine:4-aminobenzoate 2-amino-4-hydroxydihydropteridine-6-methenyltransferase (rxn02200_c0), EC 2.5.1.15
   ABEE + 6-hydroxymethyl dihydropterin <-> H2O + Dihydropteroate  (cytosol)
   Genes: LREU_RS06675

10. 7,8-dihydropteroate:L-glutamate ligase (ADP-forming) (rxn01603_c0), EC 6.3.2.12, 6.3.2.17
   ATP + L-Glutamate + Dihydropteroate -> ADP + Phosphate + H+ + Dihydrofolate  (cytosol)
   Genes: LREU_RS06685 and LREU_RS02660

11. Tetrahydrofolate:L-glutamate gamma-ligase (ADP-forming) (rxn00689_c0), EC 6.3.2.17
   ATP + L-Glutamate + Tetrahydrofolate -> ADP + Phosphate + H+ + THF-L-glutamate  (cytosol)
   Genes: LREU_RS06685 and LREU_RS02660